Pathway: Degradation of flavonoids - Klebsiella pneumoniae subsp. rhinoscleromatis SB3432
KEGG pathway kpr00946
Organism: Klebsiella pneumoniae subsp. rhinoscleromatis SB3432 (Prokaryotes > Bacteria > Enterobacteria > Klebsiella)
Projected from a reference pathway through KEGG orthologs, so not all of it need apply to this organism.
Class: Metabolism > Biosynthesis of other secondary metabolites

## Reactions
Daidzin => Daidzein. Daidzin + H2O <=> Daidzein + beta-D-Glucose (R13051, EC 3.2.1.21). Catalysed by beta-glucosidase: unnamed protein product (KPR_1528).
Genistin => Genistein. Genistin + H2O <=> Genistein + beta-D-Glucose (R13052, EC 3.2.1.21). Catalysed by beta-glucosidase: unnamed protein product.
Isoquercitrin => Quercetin. Isoquercitrin + H2O <=> Quercetin + beta-D-Glucose (R13065, EC 3.2.1.21). Catalysed by beta-glucosidase: unnamed protein product.
Naringenin 7-O-beta-D-glucoside => Naringenin. Naringenin 7-O-beta-D-glucoside + H2O <=> Naringenin + beta-D-Glucose (R13081, EC 3.2.1.21). Catalysed by beta-glucosidase: unnamed protein product.
